Pathway: Metabolic pathways - Methanosphaerula palustris (part 2 of 4)
KEGG pathway mpl01100
Organism: Methanosphaerula palustris (Prokaryotes > Archaea > Methanobacteriota > Methanosphaerula)
Genes are placed on KEGG's reference pathway by orthology. The organism may not use every step.

Molybdenum cofactor biosynthesis, GTP => molybdenum cofactor (module M00880, complete in this genome)
Step 1: GTP <=> (8S)-3',8-Cyclo-7,8-dihydroguanosine 5'-triphosphate. GTP + S-Adenosyl-L-methionine + Reduced acceptor <=> (8S)-3',8-Cyclo-7,8-dihydroguanosine 5'-triphosphate + 5'-Deoxyadenosine + L-Methionine + Acceptor (R09394, EC 4.1.99.22). Catalysed by GTP 3',8-cyclase: Mpal_0790.
Step 2: (8S)-3',8-Cyclo-7,8-dihydroguanosine 5'-triphosphate <=> Precursor Z. (8S)-3',8-Cyclo-7,8-dihydroguanosine 5'-triphosphate + H2O <=> Precursor Z + Diphosphate (R11372, EC 4.6.1.17). Catalysed by cyclic pyranopterin monophosphate synthase: Mpal_2530.
Step 3: Precursor Z <=> Molybdopterin. Precursor Z + 2 Thiocarboxy-[sulfur-carrier protein] <=> Molybdopterin + 2 Sulfur-carrier protein (R09395, EC 2.8.1.12). Catalysed by molybdopterin synthase catalytic subunit: Mpal_1316.
Step 4: Molybdopterin <=> Adenylated molybdopterin. ATP + Molybdopterin <=> Diphosphate + Adenylated molybdopterin (R09726, EC 2.7.7.75). Catalysed by molybdopterin adenylyltransferase: Mpal_2796.
Step 5: Adenylated molybdopterin <=> Molybdoenzyme molybdenum cofactor. Adenylated molybdopterin + Molybdate <=> Molybdoenzyme molybdenum cofactor + AMP + H2O (R09735, EC 2.10.1.1). Catalysed by molybdopterin molybdotransferase: Mpal_0154, Mpal_0155, Mpal_0205, Mpal_2506.

Adenine ribonucleotide biosynthesis, IMP => ADP,ATP (module M00049, complete in this genome)
Step 1: IMP <=> N6-(1,2-Dicarboxyethyl)-AMP. GTP + IMP + L-Aspartate <=> GDP + Orthophosphate + N6-(1,2-Dicarboxyethyl)-AMP (R01135, EC 6.3.4.4). Catalysed by adenylosuccinate synthase: Mpal_2232.
Step 2: N6-(1,2-Dicarboxyethyl)-AMP <=> AMP. N6-(1,2-Dicarboxyethyl)-AMP <=> Fumarate + AMP (R01083, EC 4.3.2.2). Catalysed by adenylosuccinate lyase: Mpal_1701.
Step 3: AMP <=> ADP. ATP + AMP <=> 2 ADP (R00127, EC 2.7.4.3). Catalysed by adenylate kinase: Mpal_0466; adenylate kinase: Mpal_0066.
Step 4: ADP <=> ATP. ATP + NDP <=> ADP + Nucleoside triphosphate (R00331, EC 2.7.4.6). Catalysed by nucleoside-diphosphate kinase: Mpal_0526.

Isoleucine biosynthesis, pyruvate => 2-oxobutanoate (module M00535, complete in this genome)
Step 1: Pyruvate <=> (R)-2-Methylmalate. Acetyl-CoA + Pyruvate + H2O <=> (R)-2-Methylmalate + CoA (R07399, EC 2.3.3.21). Catalysed by (R)-citramalate synthase: Mpal_2402.
Step 2: (R)-2-Methylmalate <=> 2-Methylmaleate. (R)-2-Methylmalate <=> 2-Methylmaleate + H2O (R03896, EC 4.2.1.35). Catalysed by 3-isopropylmalate/(R)-2-methylmalate dehydratase large subunit: Mpal_0185; 3-isopropylmalate/(R)-2-methylmalate dehydratase small subunit: Mpal_0186.
Step 3: 2-Methylmaleate <=> D-erythro-3-Methylmalate. 2-Methylmaleate + H2O <=> D-erythro-3-Methylmalate (R03898, EC 4.2.1.35). Catalysed by 3-isopropylmalate/(R)-2-methylmalate dehydratase large subunit: Mpal_0185; 3-isopropylmalate/(R)-2-methylmalate dehydratase small subunit: Mpal_0186.
Step 4: D-erythro-3-Methylmalate <=> 2-Oxobutanoate. 2-Oxobutanoate + CO2 + NADH + H+ <=> D-erythro-3-Methylmalate + NAD+ (R00994, EC 1.1.1.85). Catalysed by 3-isopropylmalate dehydrogenase: Mpal_0187.

Leucine biosynthesis, 2-oxoisovalerate => 2-oxoisocaproate (module M00432, complete in this genome)
Step 1: 3-Methyl-2-oxobutanoic acid + Acetyl-CoA <=> alpha-Isopropylmalate. alpha-Isopropylmalate + CoA <=> Acetyl-CoA + 3-Methyl-2-oxobutanoic acid + H2O (R01213, EC 2.3.3.13). Catalysed by 2-isopropylmalate synthase: Mpal_2111.
Step 2: alpha-Isopropylmalate => (2R,3S)-3-Isopropylmalate. alpha-Isopropylmalate <=> 2-Isopropylmaleate + H2O (R03968, EC 4.2.1.33). Catalysed by 3-isopropylmalate/(R)-2-methylmalate dehydratase large subunit: Mpal_0185; 3-isopropylmalate/(R)-2-methylmalate dehydratase small subunit: Mpal_0186. Then: (2R,3S)-3-Isopropylmalate <=> 2-Isopropylmaleate + H2O (R04001, EC 4.2.1.33). Catalysed by 3-isopropylmalate/(R)-2-methylmalate dehydratase large subunit: Mpal_0185; 3-isopropylmalate/(R)-2-methylmalate dehydratase small subunit: Mpal_0186.
Step 3: (2R,3S)-3-Isopropylmalate <=> 4-Methyl-2-oxopentanoate. (2R,3S)-3-Isopropylmalate + NAD+ <=> (2S)-2-Isopropyl-3-oxosuccinate + NADH + H+ (R04426, EC 1.1.1.85). Catalysed by 3-isopropylmalate dehydrogenase: Mpal_0187. Then: 4-Methyl-2-oxopentanoate + CO2 <=> (2S)-2-Isopropyl-3-oxosuccinate (R01652). Non-enzymatic.

dTDP-L-Rha biosynthesis, Glc-1P => dTDP-L-Rha (module M00793, complete in this genome)
Step 1: D-Glucose 1-phosphate <=> dTDP-glucose. dTTP + D-Glucose 1-phosphate <=> Diphosphate + dTDP-glucose (R02328, EC 2.7.7.24). Catalysed by glucose-1-phosphate thymidylyltransferase: Mpal_0313, Mpal_2406; UDP-N-acetylglucosamine diphosphorylase / glucose-1-phosphate thymidylyltransferase / UDP-N-acetylgalactosamine diphosphorylase / glucosamine-1-phosphate N-acetyltransferase / galactosamine-1-phosphate N-acetyltransferase: Mpal_0314.
Step 2: dTDP-glucose <=> dTDP-4-oxo-6-deoxy-D-glucose. dTDP-glucose <=> dTDP-4-oxo-6-deoxy-D-glucose + H2O (R06513, EC 4.2.1.46). Catalysed by dTDP-glucose 4,6-dehydratase: Mpal_0346, Mpal_2404.
Step 3: dTDP-4-oxo-6-deoxy-D-glucose <=> dTDP-4-dehydro-beta-L-rhamnose (R06514, EC 5.1.3.13). Catalysed by dTDP-4-dehydrorhamnose 3,5-epimerase: Mpal_2403.
Step 4: dTDP-4-dehydro-beta-L-rhamnose <=> dTDP-L-rhamnose. dTDP-L-rhamnose + NADP+ <=> dTDP-4-dehydro-beta-L-rhamnose + NADPH + H+ (R02777, EC 1.1.1.133). Catalysed by dTDP-4-dehydrorhamnose reductase: Mpal_2405.

UDP-GlcNAc biosynthesis, prokaryotes, Fru-6P => UDP-GlcNAc (module M00909, complete in this genome)
Step 1: D-Fructose 6-phosphate <=> D-Glucosamine 6-phosphate. L-Glutamine + D-Fructose 6-phosphate <=> L-Glutamate + D-Glucosamine 6-phosphate (R00768, EC 2.6.1.16). Catalysed by glutamine---fructose-6-phosphate transaminase (isomerizing): Mpal_0312.
Step 2: D-Glucosamine 6-phosphate <=> alpha-D-Glucosamine 1-phosphate. alpha-D-Glucosamine 1-phosphate <=> D-Glucosamine 6-phosphate (R02060, EC 5.4.2.10). Catalysed by phosphoglucosamine mutase: Mpal_0315.
Step 3: alpha-D-Glucosamine 1-phosphate <=> N-Acetyl-alpha-D-glucosamine 1-phosphate. Acetyl-CoA + alpha-D-Glucosamine 1-phosphate <=> CoA + N-Acetyl-alpha-D-glucosamine 1-phosphate (R05332, EC 2.3.1.157). Catalysed by UDP-N-acetylglucosamine diphosphorylase / glucose-1-phosphate thymidylyltransferase / UDP-N-acetylgalactosamine diphosphorylase / glucosamine-1-phosphate N-acetyltransferase / galactosamine-1-phosphate N-acetyltransferase: Mpal_0314.
Step 4: N-Acetyl-alpha-D-glucosamine 1-phosphate <=> UDP-N-acetyl-alpha-D-glucosamine. UTP + N-Acetyl-alpha-D-glucosamine 1-phosphate <=> Diphosphate + UDP-N-acetyl-alpha-D-glucosamine (R00416, EC 2.7.7.23). Catalysed by UDP-N-acetylglucosamine diphosphorylase / glucose-1-phosphate thymidylyltransferase / UDP-N-acetylgalactosamine diphosphorylase / glucosamine-1-phosphate N-acetyltransferase / galactosamine-1-phosphate N-acetyltransferase: Mpal_0314.

Thiamine salvage pathway, HMP/HET => TMP (module M00899, complete in this genome)
Step 1: 5-(2-Hydroxyethyl)-4-methylthiazole <=> 4-Methyl-5-(2-phosphooxyethyl)thiazole. ATP + 5-(2-Hydroxyethyl)-4-methylthiazole <=> ADP + 4-Methyl-5-(2-phosphooxyethyl)thiazole (R04448, EC 2.7.1.50). Catalysed by hydroxyethylthiazole kinase: Mpal_1692.
Step 2: New starting compound: 4-Amino-5-hydroxymethyl-2-methylpyrimidine <=> 4-Amino-2-methyl-5-(phosphooxymethyl)pyrimidine. ATP + 4-Amino-5-hydroxymethyl-2-methylpyrimidine <=> ADP + 4-Amino-2-methyl-5-(phosphooxymethyl)pyrimidine (R03471, EC 2.7.1.49). Catalysed by hydroxymethylpyrimidine/phosphomethylpyrimidine kinase: Mpal_1249.
Step 3: 4-Amino-2-methyl-5-(phosphooxymethyl)pyrimidine <=> 4-Amino-5-hydroxymethyl-2-methylpyrimidine diphosphate. ATP + 4-Amino-2-methyl-5-(phosphooxymethyl)pyrimidine <=> ADP + 4-Amino-5-hydroxymethyl-2-methylpyrimidine diphosphate (R04509, EC 2.7.4.7). Catalysed by hydroxymethylpyrimidine/phosphomethylpyrimidine kinase: Mpal_1249.
Step 4: 4-Amino-5-hydroxymethyl-2-methylpyrimidine diphosphate + 4-Methyl-5-(2-phosphooxyethyl)thiazole <=> Thiamin monophosphate. 4-Amino-5-hydroxymethyl-2-methylpyrimidine diphosphate + 4-Methyl-5-(2-phosphooxyethyl)thiazole <=> Diphosphate + Thiamin monophosphate (R03223, EC 2.5.1.3). Catalysed by thiamine-phosphate pyrophosphorylase: Mpal_1691; thiamine-phosphate diphosphorylase: Mpal_0478, Mpal_1221.

UDP-GalNAcA biosynthesis, UDP-GlcNAc => UDP-GalNAcA (module M01036, complete in this genome)
Step 1: UDP-N-acetyl-alpha-D-glucosamine <=> UDP-N-acetyl-2-amino-2-deoxy-D-glucuronate. UDP-N-acetyl-alpha-D-glucosamine + 2 NAD+ + H2O <=> UDP-N-acetyl-2-amino-2-deoxy-D-glucuronate + 2 NADH + 2 H+ (R00421, EC 1.1.1.136). Catalysed by UDP-N-acetyl-D-glucosamine/UDP-N-acetyl-D-galactosamine dehydrogenase: Mpal_0929, Mpal_2131.
Step 2: UDP-N-acetyl-2-amino-2-deoxy-D-glucuronate <=> UDP-N-acetyl-D-galactosaminuronic acid (R08706, EC 5.1.3.45). Catalysed by UDP-N-acetylglucosamine/UDP-N-acetyl-alpha-D-glucosaminouronate 4-epimerase: Mpal_2132.
Step 3: From the substrate of step 1: UDP-N-acetyl-alpha-D-glucosamine <=> UDP-N-acetyl-D-galactosamine (R00418, EC 5.1.3.7). Catalysed by UDP-N-acetylglucosamine/UDP-N-acetyl-alpha-D-glucosaminouronate 4-epimerase: Mpal_2132.
Step 4: UDP-N-acetyl-D-galactosamine <=> UDP-N-acetyl-D-galactosaminuronic acid. UDP-N-acetyl-D-galactosamine + 2 NAD+ + H2O <=> UDP-N-acetyl-D-galactosaminuronic acid + 2 NADH + 2 H+ (R06894, EC 1.1.1.-). Catalysed by UDP-N-acetyl-D-glucosamine/UDP-N-acetyl-D-galactosamine dehydrogenase: Mpal_0929, Mpal_2131.

C10-C20 isoprenoid biosynthesis, bacteria (module M00364, complete in this genome)
Step 1: Dimethylallyl diphosphate + Isopentenyl diphosphate <=> Geranyl diphosphate. Dimethylallyl diphosphate + Isopentenyl diphosphate <=> Diphosphate + Geranyl diphosphate (R01658, EC 2.5.1.1). Catalysed by geranylgeranyl diphosphate synthase, type I: Mpal_2372.
Step 2: Geranyl diphosphate + Isopentenyl diphosphate <=> trans,trans-Farnesyl diphosphate. Geranyl diphosphate + Isopentenyl diphosphate <=> Diphosphate + trans,trans-Farnesyl diphosphate (R02003, EC 2.5.1.10). Catalysed by geranylgeranyl diphosphate synthase, type I: Mpal_2372.
Step 3: trans,trans-Farnesyl diphosphate + Isopentenyl diphosphate <=> Geranylgeranyl diphosphate. trans,trans-Farnesyl diphosphate + Isopentenyl diphosphate <=> Diphosphate + Geranylgeranyl diphosphate (R02061, EC 2.5.1.29). Catalysed by geranylgeranyl diphosphate synthase, type I: Mpal_2372.

Pentose phosphate pathway, archaea, fructose-6P => ribose-5P (module M00580, complete in this genome)
Step 1: D-Fructose 6-phosphate <=> D-arabino-Hex-3-ulose 6-phosphate. D-arabino-Hex-3-ulose 6-phosphate <=> D-Fructose 6-phosphate (R05339, EC 5.3.1.27). Catalysed by 6-phospho-3-hexuloisomerase: Mpal_2411; 3-hexulose-6-phosphate synthase / 6-phospho-3-hexuloisomerase: Mpal_2121.
Step 2: D-arabino-Hex-3-ulose 6-phosphate <=> D-Ribulose 5-phosphate. D-Ribulose 5-phosphate + Formaldehyde <=> D-arabino-Hex-3-ulose 6-phosphate (R05338, EC 4.1.2.43). Catalysed by bifunctional enzyme Fae/Hps: Mpal_1036; 3-hexulose-6-phosphate synthase / 6-phospho-3-hexuloisomerase: Mpal_2121.
Step 3: D-Ribulose 5-phosphate <=> D-Ribose 5-phosphate. D-Ribose 5-phosphate <=> D-Ribulose 5-phosphate (R01056, EC 5.3.1.6). Catalysed by ribose 5-phosphate isomerase A: Mpal_0583.

Pyruvate oxidation, pyruvate => acetyl-CoA (module M00307, complete in this genome)
Step 1: Pyruvate + Thiamin diphosphate => 2-(alpha-Hydroxyethyl)thiamine diphosphate. Pyruvate + Thiamin diphosphate <=> 2-(alpha-Hydroxyethyl)thiamine diphosphate + CO2 (R00014, EC 2.2.1.6). Catalysed by acetolactate synthase I/II/III large subunit: Mpal_2189, Mpal_2401; acetolactate synthase I/III small subunit: Mpal_2400.
Step 2: 2-(alpha-Hydroxyethyl)thiamine diphosphate + Enzyme N6-(lipoyl)lysine => [Dihydrolipoyllysine-residue acetyltransferase] S-acetyldihydrolipoyllysine + Thiamin diphosphate. Reaction R03270. No gene is listed for this step.
Step 3: [Dihydrolipoyllysine-residue acetyltransferase] S-acetyldihydrolipoyllysine => Acetyl-CoA + Enzyme N6-(dihydrolipoyl)lysine. Reaction R02569. No gene is listed for this step.
- Alternative to steps 1-3: Pyruvate <=> Acetyl-CoA. Pyruvate + CoA + NAD+ <=> Acetyl-CoA + CO2 + NADH + H+ (R00209, EC 1.2.1.104). Catalysed by dihydrolipoyl dehydrogenase: Mpal_1205. Alternatively: Reaction R01196 (Mpal_2014, Mpal_2717, Mpal_2013, Mpal_2716, Mpal_2015, Mpal_2719, Mpal_2016, Mpal_2718, Mpal_1524, Mpal_1949, Mpal_1523, Mpal_1948), as in step 1 of module M00620.
Step 4: Enzyme N6-(dihydrolipoyl)lysine <=> Enzyme N6-(lipoyl)lysine. Enzyme N6-(dihydrolipoyl)lysine + NAD+ <=> Enzyme N6-(lipoyl)lysine + NADH + H+ (R07618, EC 1.8.1.4). Catalysed by dihydrolipoyl dehydrogenase: Mpal_1205.

Arginine biosynthesis, ornithine => arginine (module M00844, complete in this genome)
Step 1: Carbamoyl phosphate + L-Ornithine <=> L-Citrulline. Carbamoyl phosphate + L-Ornithine <=> Orthophosphate + L-Citrulline (R01398, EC 2.1.3.3). Catalysed by ornithine carbamoyltransferase: Mpal_2358.
Step 2: L-Citrulline + L-Aspartate <=> N-(L-Arginino)succinate. ATP + L-Citrulline + L-Aspartate <=> AMP + Diphosphate + N-(L-Arginino)succinate (R01954, EC 6.3.4.5). Catalysed by argininosuccinate synthase: Mpal_2320.
Step 3: N-(L-Arginino)succinate <=> L-Arginine + Fumarate. N-(L-Arginino)succinate <=> Fumarate + L-Arginine (R01086, EC 4.3.2.1). Catalysed by argininosuccinate lyase: Mpal_1078.

Heme biosynthesis, archaea, siroheme => heme (module M00847, complete in this genome)
Step 1: Siroheme <=> 12,18-Didecarboxysiroheme. Siroheme <=> 12,18-Didecarboxysiroheme + 2 CO2 (R12000, EC 4.1.1.111). Catalysed by siroheme decarboxylase: Mpal_2627, Mpal_2628.
Step 2: 12,18-Didecarboxysiroheme <=> Fe-coproporphyrin III (R12001). Catalysed by Fe-coproporphyrin III synthase: Mpal_2629.
Step 3: Fe-coproporphyrin III <=> Heme. Fe-coproporphyrin III + 2 S-Adenosyl-L-methionine <=> Heme + 2 CO2 + 2 5'-Deoxyadenosine + 2 L-Methionine (R12002, EC 1.3.98.6). Catalysed by AdoMet-dependent heme synthase: Mpal_2626.

GDP-Man biosynthesis, Fru-6P => GDP-Man (module M01000, complete in this genome)
Step 1: D-Fructose 6-phosphate <=> D-Mannose 6-phosphate. D-Mannose 6-phosphate <=> D-Fructose 6-phosphate (R00772, EC 5.3.1.8). Catalysed by mannose-1-phosphate guanylyltransferase / mannose-6-phosphate isomerase: Mpal_0118.
Step 2: D-Mannose 6-phosphate <=> D-Mannose 1-phosphate (R01818, EC 5.4.2.8). Catalysed by phosphomannomutase: Mpal_1432; phosphomannomutase / phosphoglucomutase: Mpal_0486.
Step 3: D-Mannose 1-phosphate <=> GDP-mannose. GTP + D-Mannose 1-phosphate <=> Diphosphate + GDP-mannose (R00885, EC 2.7.7.13). Catalysed by mannose-1-phosphate guanylyltransferase: Mpal_2168; mannose-1-phosphate guanylyltransferase / mannose-6-phosphate isomerase: Mpal_0118.

Cysteine biosynthesis, serine => cysteine (module M00021, complete in this genome)
Step 1: L-Serine <=> O-Acetyl-L-serine. L-Serine + Acetyl-CoA <=> O-Acetyl-L-serine + CoA (R00586, EC 2.3.1.30). Catalysed by serine O-acetyltransferase: Mpal_0586, Mpal_1220, Mpal_1690, Mpal_1898.
Step 2: O-Acetyl-L-serine + Hydrogen sulfide <=> L-Cysteine. O-Acetyl-L-serine + Hydrogen sulfide <=> L-Cysteine + Acetate (R00897, EC 2.5.1.47). Catalysed by cysteine synthase: Mpal_1219.

Cysteine biosynthesis, homocysteine + serine => cysteine (module M00338, complete in this genome)
Step 1: L-Serine + L-Homocysteine <=> L-Cystathionine. L-Serine + L-Homocysteine <=> L-Cystathionine + H2O (R01290, EC 4.2.1.22). Catalysed by cystathionine beta-synthase: Mpal_1157.
Step 2: L-Cystathionine <=> L-Cysteine. L-Cystathionine + H2O <=> L-Cysteine + Ammonia + 2-Oxobutanoate (R01001, EC 4.4.1.1). Catalysed by cystathionine gamma-lyase: Mpal_1156.

GDP-L-Fuc biosynthesis, GDP-Man => GDP-L-Fuc (module M01016, complete in this genome)
Step 1: GDP-mannose <=> GDP-4-dehydro-6-deoxy-D-mannose. GDP-mannose <=> GDP-4-dehydro-6-deoxy-D-mannose + H2O (R00888, EC 4.2.1.47). Catalysed by GDPmannose 4,6-dehydratase: Mpal_2129, Mpal_2184.
Step 2: GDP-4-dehydro-6-deoxy-D-mannose <=> GDP-L-fucose. GDP-L-fucose + NADP+ <=> GDP-4-dehydro-6-deoxy-D-mannose + NADPH + H+ (R05692, EC 1.1.1.271). Catalysed by GDP-L-fucose synthase: Mpal_2127.

UDP-ManNAcA biosynthesis, UDP-GlcNAc => UDP-ManNAcA (module M01014, complete in this genome)
Step 1: UDP-N-acetyl-alpha-D-glucosamine <=> UDP-N-acetyl-D-mannosamine (R00420, EC 5.1.3.14). Catalysed by UDP-N-acetylglucosamine 2-epimerase (non-hydrolysing): Mpal_0345, Mpal_0611.
Step 2: UDP-N-acetyl-D-mannosamine <=> UDP-N-acetyl-D-mannosaminouronate. UDP-N-acetyl-D-mannosamine + 2 NAD+ + H2O <=> UDP-N-acetyl-D-mannosaminouronate + 2 NADH + 2 H+ (R03317, EC 1.1.1.336). Catalysed by UDP-N-acetyl-D-mannosaminuronic acid dehydrogenase: Mpal_0823.

Cobalamin biosynthesis, anaerobic, uroporphyrinogen III => sirohydrochlorin => cobyrinate a,c-diamide (module M00924, partly present)
Step 1: Uroporphyrinogen III <=> Precorrin 2. 2 S-Adenosyl-L-methionine + Uroporphyrinogen III <=> 2 S-Adenosyl-L-homocysteine + Precorrin 2 (R03194, EC 2.1.1.107). Catalysed by uroporphyrin-III C-methyltransferase: Mpal_1724.
Step 2: Precorrin 2 <=> Sirohydrochlorin. Precorrin 2 + NAD+ <=> Sirohydrochlorin + NADH + H+ (R03947, EC 1.3.1.76). Catalysed by precorrin-2 dehydrogenase: Mpal_1729.
Step 3: Sirohydrochlorin <=> Cobalt-sirohydrochlorin. Sirohydrochlorin + Cobalt ion <=> Cobalt-sirohydrochlorin + 2 H+ (R05807, EC 4.99.1.3). Catalysed by sirohydrochlorin cobalto/nickelchelatase: Mpal_0681.
Step 4: Cobalt-sirohydrochlorin <=> Cobalt-factor III. Cobalt-sirohydrochlorin + S-Adenosyl-L-methionine <=> Cobalt-factor III + S-Adenosyl-L-homocysteine (R05808, EC 2.1.1.151). Catalysed by precorrin-2/cobalt-factor-2 C20-methyltransferase: Mpal_1722.
Step 5: Cobalt-factor III <=> Cobalt-precorrin 4. S-Adenosyl-L-methionine + Cobalt-factor III + Reduced acceptor <=> S-Adenosyl-L-homocysteine + Cobalt-precorrin 4 + Acceptor (R11580, EC 2.1.1.272). Catalysed by precorrin-3B C17-methyltransferase / cobalt-factor III methyltransferase: Mpal_1719.
Step 6: Cobalt-precorrin 4 <=> Cobalt-precorrin 5A. Cobalt-precorrin 4 + S-Adenosyl-L-methionine <=> Cobalt-precorrin 5A + S-Adenosyl-L-homocysteine (R05810, EC 2.1.1.271). Catalysed by precorrin-4/cobalt-precorrin-4 C11-methyltransferase: Mpal_1721.
Step 7: Cobalt-precorrin 5A <=> Cobalt-precorrin 5B. Cobalt-precorrin 5A + H2O <=> Cobalt-precorrin 5B + Acetaldehyde (R07772, EC 3.7.1.12). Catalysed by cobalt-precorrin 5A hydrolase: Mpal_1720.
Step 8: Cobalt-precorrin 5B <=> Cobalt-precorrin 6. Cobalt-precorrin 5B + S-Adenosyl-L-methionine <=> Cobalt-precorrin 6 + S-Adenosyl-L-homocysteine (R07773, EC 2.1.1.195). Catalysed by cobalt-precorrin-5B (C1)-methyltransferase: Mpal_1717.
Step 9: Cobalt-precorrin 6 <=> Cobalt-dihydro-precorrin 6. Reaction R05812. No gene is listed for this step.
Step 10: Cobalt-dihydro-precorrin 6 <=> Cobalt-precorrin 7. Cobalt-dihydro-precorrin 6 + S-Adenosyl-L-methionine <=> Cobalt-precorrin 7 + S-Adenosyl-L-homocysteine + CO2 (R07774, EC 2.1.1.196). Catalysed by cobalt-precorrin-6B (C15)-methyltransferase: Mpal_1723.
Step 11: Cobalt-precorrin 7 <=> Cobalt-precorrin 8. Cobalt-precorrin 7 + S-Adenosyl-L-methionine <=> Cobalt-precorrin 8 + S-Adenosyl-L-homocysteine (R07775, EC 2.1.1.289). Catalysed by cobalt-precorrin-7 (C5)-methyltransferase: Mpal_1716.
Step 12: Cobalt-precorrin 8 <=> Cobyrinate (R05814, EC 5.4.99.60). Catalysed by precorrin-8X/cobalt-precorrin-8 methylmutase: Mpal_1718.
Step 13: Cobyrinate <=> Cob(II)yrinate a,c diamide. Cobyrinate + 2 L-Glutamine + 2 ATP + 2 H2O <=> Cob(II)yrinate a,c diamide + 2 L-Glutamate + 2 ADP + 2 Orthophosphate (R05815, EC 6.3.5.11). Catalysed by cobyrinic acid a,c-diamide synthase: Mpal_0741.

Glycolysis (Embden-Meyerhof pathway), glucose => pyruvate (module M00001, partly present)
Step 1: alpha-D-Glucose <=> alpha-D-Glucose 6-phosphate. ATP + alpha-D-Glucose <=> ADP + alpha-D-Glucose 6-phosphate (R01786, EC 2.7.1.2). Catalysed by glucokinase: Mpal_1453.
Step 2: alpha-D-Glucose 6-phosphate <=> D-Fructose 6-phosphate (R13199, EC 5.3.1.9). Catalysed by glucose-6-phosphate isomerase, archaeal: Mpal_1198.
Step 3: D-Fructose 6-phosphate <=> D-Fructose 1,6-bisphosphate. Reaction R00756 or R05805. No gene is listed for this step.
Step 4: D-Fructose 1,6-bisphosphate <=> Glycerone phosphate + D-Glyceraldehyde 3-phosphate (R01068, EC 4.1.2.13). Catalysed by fructose 1,6-bisphosphate aldolase/phosphatase: Mpal_0797; fructose-bisphosphate aldolase / 6-deoxy-5-ketofructose 1-phosphate synthase: Mpal_0799; fructose-bisphosphate aldolase / 2-amino-3,7-dideoxy-D-threo-hept-6-ulosonate synthase: Mpal_2610, Mpal_2611.
Step 5: Glycerone phosphate <=> D-Glyceraldehyde 3-phosphate. Reaction R01015 (Mpal_1731), as in step 1 of module M00002.
Step 6: D-Glyceraldehyde 3-phosphate <=> 3-Phospho-D-glyceroyl phosphate. Reaction R01061 (Mpal_2790), as in step 2 of module M00002. Alternatively: Reaction R01063 (Mpal_2790), as in step 2 of module M00002.
Step 7: 3-Phospho-D-glyceroyl phosphate <=> 3-Phospho-D-glycerate. Reaction R01512 (Mpal_1430, Mpal_2674), as in step 3 of module M00002.
Step 8: 3-Phospho-D-glycerate <=> 2-Phospho-D-glycerate. Reaction R01518 (Mpal_0635, Mpal_2019, Mpal_2656), as in step 4 of module M00002.
Step 9: 2-Phospho-D-glycerate <=> Phosphoenolpyruvate. Reaction R00658 (Mpal_2379), as in step 5 of module M00002.
Step 10: Phosphoenolpyruvate <=> Pyruvate. Reaction R00200 (Mpal_1867), as in step 6 of module M00002.

De novo purine biosynthesis, PRPP + glutamine => IMP (module M00048, partly present)
Step 1: 5-Phospho-alpha-D-ribose 1-diphosphate + L-Glutamine <=> 5-Phosphoribosylamine. 5-Phosphoribosylamine + Diphosphate + L-Glutamate <=> L-Glutamine + 5-Phospho-alpha-D-ribose 1-diphosphate + H2O (R01072, EC 2.4.2.14). Catalysed by amidophosphoribosyltransferase: Mpal_0394.
Step 2: 5-Phosphoribosylamine <=> 5'-Phosphoribosylglycinamide. ATP + 5-Phosphoribosylamine + Glycine <=> ADP + Orthophosphate + 5'-Phosphoribosylglycinamide (R04144, EC 6.3.4.13). Catalysed by phosphoribosylamine---glycine ligase: Mpal_2359.
Step 3: 5'-Phosphoribosylglycinamide <=> 5'-Phosphoribosyl-N-formylglycinamide. 10-Formyltetrahydrofolate + 5'-Phosphoribosylglycinamide <=> Tetrahydrofolate + 5'-Phosphoribosyl-N-formylglycinamide (R04325, EC 2.1.2.2). Catalysed by phosphoribosylglycinamide formyltransferase 1: Mpal_0532.
Step 4: 5'-Phosphoribosyl-N-formylglycinamide <=> 2-(Formamido)-N1-(5'-phosphoribosyl)acetamidine. ATP + 5'-Phosphoribosyl-N-formylglycinamide + L-Glutamine + H2O <=> ADP + Orthophosphate + 2-(Formamido)-N1-(5'-phosphoribosyl)acetamidine + L-Glutamate (R04463, EC 6.3.5.3). Catalysed by phosphoribosylformylglycinamidine synthase subunit PurS: Mpal_0978; phosphoribosylformylglycinamidine synthase subunit PurQ / glutaminase: Mpal_0979; phosphoribosylformylglycinamidine synthase subunit PurL: Mpal_0081.
Step 5: 2-(Formamido)-N1-(5'-phosphoribosyl)acetamidine <=> Aminoimidazole ribotide. ATP + 2-(Formamido)-N1-(5'-phosphoribosyl)acetamidine <=> ADP + Orthophosphate + Aminoimidazole ribotide (R04208, EC 6.3.3.1). Catalysed by phosphoribosylformylglycinamidine cyclo-ligase: Mpal_0400.
Step 6: Aminoimidazole ribotide <=> 5-Carboxyamino-1-(5-phospho-D-ribosyl)imidazole. Reaction R07404. No gene is listed for this step.
Step 7: 5-Carboxyamino-1-(5-phospho-D-ribosyl)imidazole <=> 1-(5-Phospho-D-ribosyl)-5-amino-4-imidazolecarboxylate (R07405, EC 5.4.99.18). Catalysed by 5-(carboxyamino)imidazole ribonucleotide mutase: Mpal_0417.
Step 8: 1-(5-Phospho-D-ribosyl)-5-amino-4-imidazolecarboxylate <=> 1-(5'-Phosphoribosyl)-5-amino-4-(N-succinocarboxamide)-imidazole. Reaction R04591. No gene is listed for this step.
Step 9: 1-(5'-Phosphoribosyl)-5-amino-4-(N-succinocarboxamide)-imidazole <=> 1-(5'-Phosphoribosyl)-5-amino-4-imidazolecarboxamide. 1-(5'-Phosphoribosyl)-5-amino-4-(N-succinocarboxamide)-imidazole <=> Fumarate + 1-(5'-Phosphoribosyl)-5-amino-4-imidazolecarboxamide (R04559, EC 4.3.2.2). Catalysed by adenylosuccinate lyase: Mpal_1701.
Step 10: 1-(5'-Phosphoribosyl)-5-amino-4-imidazolecarboxamide <=> 1-(5'-Phosphoribosyl)-5-formamido-4-imidazolecarboxamide. 10-Formyltetrahydrofolate + 1-(5'-Phosphoribosyl)-5-amino-4-imidazolecarboxamide <=> Tetrahydrofolate + 1-(5'-Phosphoribosyl)-5-formamido-4-imidazolecarboxamide (R04560, EC 2.1.2.3). Catalysed by phosphoribosylaminoimidazolecarboxamide formyltransferase / IMP cyclohydrolase: Mpal_2351.
Step 11: 1-(5'-Phosphoribosyl)-5-formamido-4-imidazolecarboxamide <=> IMP. IMP + H2O <=> 1-(5'-Phosphoribosyl)-5-formamido-4-imidazolecarboxamide (R01127, EC 3.5.4.10). Catalysed by phosphoribosylaminoimidazolecarboxamide formyltransferase / IMP cyclohydrolase: Mpal_2351.

Lysine biosynthesis, succinyl-DAP pathway, aspartate => lysine (module M00016, partly present)
Step 1: L-Aspartate <=> 4-Phospho-L-aspartate. Reaction R00480 (Mpal_0401), as in step 1 of module M00527.
Step 2: 4-Phospho-L-aspartate <=> L-Aspartate 4-semialdehyde. Reaction R02291 (Mpal_1999), as in step 2 of module M00527.
Step 3: L-Aspartate 4-semialdehyde <=> (2S,4S)-4-Hydroxy-2,3,4,5-tetrahydrodipicolinate. Reaction R10147 (Mpal_0476), as in step 3 of module M00527.
Step 4: (2S,4S)-4-Hydroxy-2,3,4,5-tetrahydrodipicolinate <=> 2,3,4,5-Tetrahydrodipicolinate. Reaction R04198 (Mpal_0473, Mpal_0475), as in step 4 of module M00527. Alternatively: Reaction R04199 (Mpal_0473, Mpal_0475), as in step 4 of module M00527.
Step 5: 2,3,4,5-Tetrahydrodipicolinate <=> N-Succinyl-2-L-amino-6-oxoheptanedioate. Reaction R04365. No gene is listed for this step.
Step 6: N-Succinyl-2-L-amino-6-oxoheptanedioate <=> N-Succinyl-LL-2,6-diaminoheptanedioate. N-Succinyl-LL-2,6-diaminoheptanedioate + 2-Oxoglutarate <=> N-Succinyl-2-L-amino-6-oxoheptanedioate + L-Glutamate (R04475, EC 2.6.1.17). Catalysed by acetylornithine/N-succinyldiaminopimelate aminotransferase: Mpal_0068.
Step 7: N-Succinyl-LL-2,6-diaminoheptanedioate <=> LL-2,6-Diaminoheptanedioate. N-Succinyl-LL-2,6-diaminoheptanedioate + H2O <=> Succinate + LL-2,6-Diaminoheptanedioate (R02734, EC 3.5.1.18). Catalysed by succinyl-diaminopimelate desuccinylase: Mpal_0591.
Step 8: LL-2,6-Diaminoheptanedioate <=> meso-2,6-Diaminoheptanedioate. Reaction R02735 (Mpal_0259), as in step 6 of module M00527.
Step 9: meso-2,6-Diaminoheptanedioate <=> L-Lysine. Reaction R00451 (Mpal_0038), as in step 7 of module M00527.

Reductive pentose phosphate cycle (Calvin cycle) (module M00165, partly present)
Step 1: CO2 + D-Ribulose 1,5-bisphosphate <=> 3-Phospho-D-glycerate. D-Ribulose 1,5-bisphosphate + CO2 + H2O <=> 2 3-Phospho-D-glycerate (R00024, EC 4.1.1.39). Catalysed by ribulose-bisphosphate carboxylase large chain: Mpal_0258.
Step 2: 3-Phospho-D-glycerate <=> 3-Phospho-D-glyceroyl phosphate. Reaction R01512 (Mpal_1430, Mpal_2674), as in step 3 of module M00002.
Step 3: 3-Phospho-D-glyceroyl phosphate <=> D-Glyceraldehyde 3-phosphate. Reaction R01061 (Mpal_2790), as in step 2 of module M00002. Alternatively: Reaction R01063 (Mpal_2790), as in step 2 of module M00002.
Step 4: D-Glyceraldehyde 3-phosphate <=> Glycerone phosphate. Reaction R01015 (Mpal_1731), as in step 1 of module M00002.
Step 5: D-Glyceraldehyde 3-phosphate + Glycerone phosphate <=> D-Fructose 1,6-bisphosphate. Reaction R01068 (Mpal_0797, Mpal_0799, Mpal_2610, Mpal_2611), as in step 4 of module M00001.
Step 6: D-Fructose 1,6-bisphosphate <=> D-Fructose 6-phosphate. D-Fructose 1,6-bisphosphate + H2O <=> D-Fructose 6-phosphate + Orthophosphate (R00762, EC 3.1.3.11). Catalysed by fructose 1,6-bisphosphate aldolase/phosphatase: Mpal_0797; fructose-1,6-bisphosphatase I: Mpal_0798.
Step 7: D-Fructose 6-phosphate + D-Glyceraldehyde 3-phosphate <=> D-Erythrose 4-phosphate + D-Xylulose 5-phosphate. Reaction R01067. No gene is listed for this step.
Step 8: D-Erythrose 4-phosphate + Glycerone phosphate <=> Sedoheptulose 1,7-bisphosphate. Reaction R01829. No gene is listed for this step.
Step 9: From the product of step 7: D-Erythrose 4-phosphate + D-Fructose 6-phosphate <=> Sedoheptulose 7-phosphate + D-Glyceraldehyde 3-phosphate. Reaction R08575. No gene is listed for this step.
Step 10: From the product of step 8: Sedoheptulose 1,7-bisphosphate <=> Sedoheptulose 7-phosphate. Reaction R01845. No gene is listed for this step.
Step 11: Sedoheptulose 7-phosphate + D-Glyceraldehyde 3-phosphate <=> D-Ribose 5-phosphate + D-Xylulose 5-phosphate. Reaction R01641. No gene is listed for this step.
Step 12: D-Ribose 5-phosphate <=> D-Ribulose 5-phosphate. Reaction R01056 (Mpal_0583), as in step 3 of module M00580.
Step 13: From the product of step 11: D-Xylulose 5-phosphate <=> D-Ribulose 5-phosphate. Reaction R01529. No gene is listed for this step.
Step 14: D-Ribulose 5-phosphate <=> D-Ribulose 1,5-bisphosphate. ATP + D-Ribulose 5-phosphate <=> ADP + D-Ribulose 1,5-bisphosphate (R01523, EC 2.7.1.19). Catalysed by phosphoribulokinase: Mpal_0975.

Deoxyribonucleotide biosynthesis, ADP/GDP/CDP/UDP => dATP/dGTP/dCTP/dUTP (module M00053, partly present)
Step 1: ADP <=> dADP. dADP + Thioredoxin disulfide + H2O <=> Thioredoxin + ADP (R02017, EC 1.17.4.1). Catalysed by ribonucleoside-diphosphate reductase alpha chain: Mpal_2594.
Step 2: dADP <=> dATP. ATP + dADP <=> ADP + dATP (R01137, EC 2.7.4.6). Catalysed by nucleoside-diphosphate kinase: Mpal_0526.
Step 3: New starting compound: GDP <=> dGDP. dGDP + Thioredoxin disulfide + H2O <=> GDP + Thioredoxin (R02019, EC 1.17.4.1). Catalysed by ribonucleoside-diphosphate reductase alpha chain: Mpal_2594.
Step 4: dGDP <=> dGTP. ATP + dGDP <=> ADP + dGTP (R01857, EC 2.7.4.6). Catalysed by nucleoside-diphosphate kinase: Mpal_0526.
Step 5: New starting compound: CDP <=> dCDP. dCDP + Thioredoxin disulfide + H2O <=> Thioredoxin + CDP (R02024, EC 1.17.4.1). Catalysed by ribonucleoside-diphosphate reductase alpha chain: Mpal_2594.
Step 6: dCDP <=> dCTP. ATP + dCDP <=> ADP + dCTP (R02326, EC 2.7.4.6). Catalysed by nucleoside-diphosphate kinase: Mpal_0526.
Step 7: New starting compound: UDP <=> dUDP. dUDP + Thioredoxin disulfide + H2O <=> Thioredoxin + UDP (R02018, EC 1.17.4.1). Catalysed by ribonucleoside-diphosphate reductase alpha chain: Mpal_2594.
Step 8: dUDP <=> dUTP. ATP + dUDP <=> ADP + dUTP (R02331, EC 2.7.4.6). Catalysed by nucleoside-diphosphate kinase: Mpal_0526.

Heme biosynthesis, plants and bacteria, glutamate => heme (module M00121, partly present)
Step 1: L-Glutamate <=> L-Glutamyl-tRNA(Glu). tRNA(Glu) + L-Glutamate + ATP <=> L-Glutamyl-tRNA(Glu) + Diphosphate + AMP (R05578, EC 6.1.1.17). Catalysed by glutamyl-tRNA synthetase: Mpal_2371.
Step 2: L-Glutamyl-tRNA(Glu) <=> (S)-4-Amino-5-oxopentanoate. L-Glutamyl-tRNA(Glu) + NADPH + H+ <=> (S)-4-Amino-5-oxopentanoate + tRNA(Glu) + NADP+ (R04109, EC 1.2.1.70). Catalysed by glutamyl-tRNA reductase: Mpal_1728.
Step 3: (S)-4-Amino-5-oxopentanoate <=> 5-Aminolevulinate. 5-Aminolevulinate <=> (S)-4-Amino-5-oxopentanoate (R02272, EC 5.4.3.8). Catalysed by glutamate-1-semialdehyde 2,1-aminomutase: Mpal_1726.
Step 4: 5-Aminolevulinate <=> Porphobilinogen. 2 5-Aminolevulinate <=> Porphobilinogen + 2 H2O (R00036, EC 4.2.1.24). Catalysed by porphobilinogen synthase: Mpal_1727.
Step 5: Porphobilinogen <=> Hydroxymethylbilane. 4 Porphobilinogen + H2O <=> Hydroxymethylbilane + 4 Ammonia (R00084, EC 2.5.1.61). Catalysed by hydroxymethylbilane synthase: Mpal_1725.
Step 6: Hydroxymethylbilane <=> Uroporphyrinogen III. Hydroxymethylbilane <=> Uroporphyrinogen III + H2O (R03165, EC 4.2.1.75). Catalysed by uroporphyrinogen-III synthase: Mpal_2749.
Step 7: Uroporphyrinogen III <=> Coproporphyrinogen III. Uroporphyrinogen III <=> Coproporphyrinogen III + 4 CO2 (R03197, EC 4.1.1.37). Catalysed by uroporphyrinogen decarboxylase: Mpal_1305.
Step 8: Coproporphyrinogen III <=> Protoporphyrinogen IX. Reaction R03220 or R06895. No gene is listed for this step.
Step 9: Protoporphyrinogen IX <=> Protoporphyrin. Protoporphyrinogen IX + 3 Quinone <=> Protoporphyrin + 3 Hydroquinone (R09489, EC 1.3.5.3). Catalysed by menaquinone-dependent protoporphyrinogen oxidase: Mpal_1685.
Step 10: Protoporphyrin <=> Heme. Reaction R00310. No gene is listed for this step.

NAD biosynthesis, aspartate => quinolinate => NAD (module M00115, partly present)
Step 1: L-Aspartate <=> Iminoaspartate. L-Aspartate + NAD+ <=> Iminoaspartate + NADH + H+ (R07410, EC 1.4.1.21). Catalysed by aspartate dehydrogenase: Mpal_1416, Mpal_2777. Alternatively: L-Aspartate + NADP+ <=> Iminoaspartate + NADPH + H+ (R07407, EC 1.4.1.21). Catalysed by aspartate dehydrogenase: Mpal_1416, Mpal_2777.
Step 2: Iminoaspartate <=> Quinolinate. Quinolinate + 2 H2O + Orthophosphate <=> Iminoaspartate + Glycerone phosphate (R04292, EC 2.5.1.72). Catalysed by quinolinate synthase: Mpal_1212.
Step 3: Quinolinate <=> Nicotinate D-ribonucleotide. Nicotinate D-ribonucleotide + Diphosphate + CO2 <=> Quinolinate + 5-Phospho-alpha-D-ribose 1-diphosphate (R03348, EC 2.4.2.19). Catalysed by nicotinate-nucleotide pyrophosphorylase (carboxylating): Mpal_2778.
Step 4: Nicotinate D-ribonucleotide <=> Deamino-NAD+. ATP + Nicotinate D-ribonucleotide <=> Diphosphate + Deamino-NAD+ (R03005, EC 2.7.7.1). Catalysed by nicotinamide-nucleotide adenylyltransferase: Mpal_2201.
Step 5: Deamino-NAD+ <=> NAD+. ATP + Deamino-NAD+ + Ammonia <=> AMP + Diphosphate + NAD+ (R00189, EC 6.3.1.5). Catalysed by NAD+ synthase: Mpal_1197.

Methionine biosynthesis, aspartate => homoserine => methionine (module M00017, partly present)
Step 1: L-Aspartate <=> 4-Phospho-L-aspartate. Reaction R00480 (Mpal_0401), as in step 1 of module M00527.
Step 2: 4-Phospho-L-aspartate <=> L-Aspartate 4-semialdehyde. Reaction R02291 (Mpal_1999), as in step 2 of module M00527.
Step 3: L-Aspartate 4-semialdehyde <=> L-Homoserine. L-Homoserine + NAD+ <=> L-Aspartate 4-semialdehyde + NADH + H+ (R01773, EC 1.1.1.3). Catalysed by homoserine dehydrogenase: Mpal_1993. Alternatively: L-Homoserine + NADP+ <=> L-Aspartate 4-semialdehyde + NADPH + H+ (R01775, EC 1.1.1.3). Catalysed by homoserine dehydrogenase: Mpal_1993.
Step 4: L-Homoserine <=> O-Succinyl-L-homoserine. Succinyl-CoA + L-Homoserine <=> CoA + O-Succinyl-L-homoserine (R01777, EC 2.3.1.46). Catalysed by homoserine O-acetyltransferase/O-succinyltransferase: Mpal_1161, Mpal_1207.
Step 5: O-Succinyl-L-homoserine <=> L-Cystathionine. Reaction R03260. No gene is listed for this step.
Step 6: From the product of step 3: L-Homoserine <=> O-Phospho-L-homoserine. Reaction R01771. No gene is listed for this step.
